Limonene and pinene degradation - Granulicella sp. 5B5
KEGG pathway grb00903
Organism: Granulicella sp. 5B5 (Prokaryotes > Bacteria > Acidobacteriota > Granulicella)
Derived from the reference map by orthology, which does not show that the pathway is active here.
Only part of this genome's gene assignments is listed here.
Class: Metabolism > Metabolism of terpenoids and polyketides

Reactions
Perillyl aldehyde => Perillic acid. Perillyl aldehyde + H2O + NAD+ <=> Perillic acid + NADH + H+ (R06366, EC 1.2.1.3). Catalysed by aldehyde dehydrogenase (NAD+): GOB94_15550.
